Reactions with no subsystem in an organism or community that the file does not name (part 31 of 106)
Subsystem of modelKMX_Humantransferin (edkerk/pcSecYeastSpecies), a genome-scale metabolic model of an organism or community that the file does not name. It holds 17128 reactions and 738 genes.

6601. KLMA 50506 OG M1 M8 GLNG Golgi N linked glycosylation II sec MPOLI complex
   5 GDP-alpha-D-mannose[Golgi] + KLMA 50506 OG M1 M8 GNG G1[Golgi] => 5 GDP[Golgi] + KLMA 50506 OG M1 M8 GNG G2[Golgi]  (Golgi)

6602. KLMA 50506 OG M1 M8 GLNG Golgi N linked glycosylation III sec MPoLII complex
   39 GDP-alpha-D-mannose[Golgi] + KLMA 50506 OG M1 M8 GNG G2[Golgi] => 39 GDP[Golgi] + KLMA 50506 OG M1 M8 GNG G3[Golgi]  (Golgi)

6603. KLMA 50506 OG M1 M8 GLNG Golgi N linked glycosylation II sec Mnn1p Mnn2p Mnn5p complex
   5 GDP-alpha-D-mannose[Golgi] + KLMA 50506 OG M1 M8 GNG G3[Golgi] => 5 GDP[Golgi] + KLMA 50506 OG M1 M8 GNG G4[Golgi]  (Golgi)

6604. KLMA 50506 OG M1 M8 GNG G4 GLOG Golgi O linked manosylation I sec Kre2p ktr1p ktr3p complex
   3 GDP-alpha-D-mannose[Golgi] + KLMA 50506 OG M1 M8 GNG G4[Golgi] => 3 GDP[Golgi] + KLMA 50506 OG M1 M8 GNG G4 GOG G1[Golgi]  (Golgi)

6605. KLMA 50506 OG M1 M8 GNG G4 GLOG Golgi O linked manosylation II sec Mnn1p complex
   2 GDP-alpha-D-mannose[Golgi] + KLMA 50506 OG M1 M8 GNG G4 GOG G1[Golgi] => 2 GDP[Golgi] + KLMA 50506 OG M1 M8 GNG G4 GOG G2[Golgi]  (Golgi)

6606. KLMA_50506_OG_M1_M8_GNG_G4_GOG_G2 Mature
   KLMA 50506 OG M1 M8 GNG G4 GOG G2[Golgi] => KLMA 50506 OG M1 M8 GNG G4 GOG G2 mature[Golgi]  (Golgi)

6607. KLMA_50507_ERAD2B
   KLMA_50507_misf => KLMA_50507_misf_G1  (endoplasmic reticulum)

6608. KLMA_50507_ER no real function3
   KLMA_50507_misf_G1 => KLMA_50507_misf_G2  (endoplasmic reticulum)

6609. KLMA_50507_ER no real function4
   KLMA_50507_misf_G2 => KLMA_50507_misf_G3  (endoplasmic reticulum)

6610. KLMA 50507 GPImisfoldII
   KLMA_50507_misf_G3 => KLMA_50507_misf_G4  (endoplasmic reticulum)

6611. KLMA_50507_Survaliancecplx formation of misfoled protein_Yos9p_Hrd3p_Hrd1p_Usa1p_Der1p
   KLMA_50507_misf_G4 => KLMA_50507_misf_G5  (endoplasmic reticulum)

6612. KLMA 50507 ERAD sec Dsk2p Rad23p Uba1p complex
   KLMA 50507 misf G6 => KLMA 50507 misfolding  (cytoplasm)

6613. KLMA_50507_degradation_misfolding_c
   KLMA 50507 misfolding => KLMA 50507 subunit  (cytoplasm)

6614. r_KLMA_50507_subunit_degradation
   1079 ATP + 1079 H2O + KLMA 50507 subunit => 1079 H+ + 1079 ADP + 1079 phosphate + 65 L-glycine + 91 L-serine + 32 L-glutamate + 19 L-glutamine + 37 L-aspartate + 47 L-alanine + 48 L-asparagine + 35 L-arginine + 48 L-threonine + 11 L-cysteine + 13 L-tryptophan + 20 L-methionine + 81 L-leucine + 43 L-valine + 63 L-isoleucine + 44 L-lysine + 24 L-proline + 13 L-histidine + 59 L-phenylalanine + 38 L-tyrosine  (cytoplasm)

6615. KLMA_50507_cycle_accumulation
   KLMA_50507_misf => KLMA_50507_misf2  (endoplasmic reticulum)

6616. KLMA_50507 Mature
   KLMA_50507[Golgi] => KLMA 50507 mature[Golgi]  (Golgi)

6617. KLMA_50513 folding into m
   KLMA 50513 peptide => KLMA 50513 folding  (mitochondrion)

6618. KLMA_50513 Misfolding
   KLMA 50513 folding => KLMA 50513 misfolding  (mitochondrion)

6619. KLMA_50513 Misfolding
   KLMA 50513 misfolding => KLMA 50513 subunit  (mitochondrion)

6620. KLMA_50550_ERAD2B
   KLMA_50550_misf => KLMA_50550_misf_G1  (endoplasmic reticulum)

6621. KLMA_50550_ER no real function3
   KLMA_50550_misf_G1 => KLMA_50550_misf_G2  (endoplasmic reticulum)

6622. KLMA_50550_ER no real function4
   KLMA_50550_misf_G2 => KLMA_50550_misf_G3  (endoplasmic reticulum)

6623. KLMA 50550 GPImisfoldII
   KLMA_50550_misf_G3 => KLMA_50550_misf_G4  (endoplasmic reticulum)

6624. KLMA_50550_Survaliancecplx formation of misfoled protein_Yos9p_Hrd3p_Hrd1p_Usa1p_Der1p
   KLMA_50550_misf_G4 => KLMA_50550_misf_G5  (endoplasmic reticulum)

6625. KLMA 50550 ERAD sec Dsk2p Rad23p Uba1p complex
   KLMA 50550 misf G6 => KLMA 50550 misfolding  (cytoplasm)

6626. KLMA_50550_degradation_misfolding_c
   KLMA 50550 misfolding => KLMA 50550 subunit  (cytoplasm)

6627. r_KLMA_50550_subunit_degradation
   213 ATP + 213 H2O + KLMA 50550 subunit => 213 H+ + 213 ADP + 213 phosphate + 13 L-glycine + 9 L-serine + 7 L-glutamate + 6 L-glutamine + 2 L-aspartate + 16 L-alanine + 6 L-asparagine + 4 L-arginine + 15 L-threonine + 3 L-cysteine + 2 L-tryptophan + 4 L-methionine + 19 L-leucine + 13 L-valine + 11 L-isoleucine + 10 L-lysine + 10 L-proline + 4 L-histidine + 4 L-phenylalanine + 7 L-tyrosine  (cytoplasm)

6628. KLMA_50550_cycle_accumulation
   KLMA_50550_misf => KLMA_50550_misf2  (endoplasmic reticulum)

6629. KLMA_50550 Mature
   KLMA_50550[Golgi] => KLMA 50550 mature[Golgi]  (Golgi)

6630. KLMA 50573 M9 ERAD2B
   KLMA_50573_M9_misf => KLMA_50573_M9_misf_G1  (endoplasmic reticulum)

6631. KLMA 50573 M9 GPImisfoldII
   KLMA_50573_M9_misf_G3 => KLMA_50573_M9_misf_G4  (endoplasmic reticulum)

6632. KLMA 50573 M9 sec Cue1p Ubc6p Ubc7p Hrd1p Hrd3p Der1p complex
   KLMA_50573_M9_misf_G4 => KLMA_50573_M9_misf_G5  (endoplasmic reticulum)

6633. KLMA 50573 M9 ERADM2 sec Cue1p Ubc6p Ubc7p Doa10p complex
   KLMA_50573_M9_misf_G4 => KLMA_50573_M9_misf_G5  (endoplasmic reticulum)

6634. KLMA_50573_degradation_misfolding_c
   KLMA 50573 misfolding => KLMA 50573 subunit  (cytoplasm)

6635. r_KLMA_50573_subunit_degradation
   366 ATP + 366 H2O + KLMA 50573 subunit => 366 H+ + 366 ADP + 366 phosphate + 3 L-glycine + 16 L-serine + 8 L-glutamate + 13 L-glutamine + 10 L-aspartate + 17 L-alanine + 10 L-asparagine + 9 L-arginine + 19 L-threonine + 4 L-cysteine + 9 L-tryptophan + 12 L-methionine + 42 L-leucine + 14 L-valine + 34 L-isoleucine + 18 L-lysine + 3 L-proline + 11 L-histidine + 16 L-phenylalanine + 15 L-tyrosine  (cytoplasm)

6636. KLMA 50573 M9 cycle accumulation
   KLMA_50573_M9_misf => KLMA_50573_M9_misf2  (endoplasmic reticulum)

6637. KLMA 50573 M8 GLNG Golgi N linked glycosylation I sec Och1p complex
   2 GDP-alpha-D-mannose[Golgi] + KLMA 50573 M8[Golgi] => 2 GDP[Golgi] + KLMA 50573 M8 GNG G1[Golgi]  (Golgi)

6638. KLMA 50573 M8 GLNG Golgi N linked glycosylation II sec MPOLI complex
   2 GDP-alpha-D-mannose[Golgi] + KLMA 50573 M8 GNG G1[Golgi] => 2 GDP[Golgi] + KLMA 50573 M8 GNG G2[Golgi]  (Golgi)

6639. KLMA 50573 M8 GLNG Golgi N linked glycosylation III sec MPoLII complex
   15.6 GDP-alpha-D-mannose[Golgi] + KLMA 50573 M8 GNG G2[Golgi] => 15.6 GDP[Golgi] + KLMA 50573 M8 GNG G3[Golgi]  (Golgi)

6640. KLMA 50573 M8 GLNG Golgi N linked glycosylation II sec Mnn1p Mnn2p Mnn5p complex
   2 GDP-alpha-D-mannose[Golgi] + KLMA 50573 M8 GNG G3[Golgi] => 2 GDP[Golgi] + KLMA 50573 M8 GNG G4[Golgi]  (Golgi)

6641. KLMA_50573_M8_GNG_G4 Mature
   KLMA 50573 M8 GNG G4[Golgi] => KLMA 50573 M8 GNG G4 mature[Golgi]  (Golgi)

6642. KLMA_50578_ERAD2B
   KLMA_50578_misf => KLMA_50578_misf_G1  (endoplasmic reticulum)

6643. KLMA_50578_ER no real function3
   KLMA_50578_misf_G1 => KLMA_50578_misf_G2  (endoplasmic reticulum)

6644. KLMA_50578_ER no real function4
   KLMA_50578_misf_G2 => KLMA_50578_misf_G3  (endoplasmic reticulum)

6645. KLMA 50578 GPImisfoldII
   KLMA_50578_misf_G3 => KLMA_50578_misf_G4  (endoplasmic reticulum)

6646. KLMA_50578_Survaliancecplx formation of misfoled protein_Yos9p_Hrd3p_Hrd1p_Usa1p_Der1p
   KLMA_50578_misf_G4 => KLMA_50578_misf_G5  (endoplasmic reticulum)

6647. KLMA 50578 ERAD sec Dsk2p Rad23p Uba1p complex
   KLMA 50578 misf G6 => KLMA 50578 misfolding  (cytoplasm)

6648. KLMA_50578_degradation_misfolding_c
   KLMA 50578 misfolding => KLMA 50578 subunit  (cytoplasm)

6649. r_KLMA_50578_subunit_degradation
   419 ATP + 419 H2O + KLMA 50578 subunit => 419 H+ + 419 ADP + 419 phosphate + 16 L-glycine + 24 L-serine + 20 L-glutamate + 6 L-glutamine + 18 L-aspartate + 16 L-alanine + 29 L-asparagine + 24 L-arginine + 14 L-threonine + 4 L-cysteine + 2 L-tryptophan + 5 L-methionine + 33 L-leucine + 23 L-valine + 26 L-isoleucine + 21 L-lysine + 15 L-proline + 9 L-histidine + 8 L-phenylalanine + 11 L-tyrosine  (cytoplasm)

6650. KLMA_50578_cycle_accumulation
   KLMA_50578_misf => KLMA_50578_misf2  (endoplasmic reticulum)

6651. KLMA_50578 Mature
   KLMA_50578[Golgi] => KLMA 50578 mature[Golgi]  (Golgi)

6652. KLMA_50578_mature_GLER3_final demand
   KLMA_50578_mature => KLMA_50578_folding  (endoplasmic reticulum)

6653. KLMA_50581 folding into m
   KLMA 50581 peptide => KLMA 50581 folding  (mitochondrion)

6654. KLMA_50581 Misfolding
   KLMA 50581 folding => KLMA 50581 misfolding  (mitochondrion)

6655. KLMA_50581 Misfolding
   KLMA 50581 misfolding => KLMA 50581 subunit  (mitochondrion)

6656. KLMA_50597_ERAD2B
   KLMA_50597_misf => KLMA_50597_misf_G1  (endoplasmic reticulum)

6657. KLMA_50597_ER no real function3
   KLMA_50597_misf_G1 => KLMA_50597_misf_G2  (endoplasmic reticulum)

6658. KLMA_50597_ER no real function4
   KLMA_50597_misf_G2 => KLMA_50597_misf_G3  (endoplasmic reticulum)

6659. KLMA 50597 GPImisfoldII
   KLMA_50597_misf_G3 => KLMA_50597_misf_G4  (endoplasmic reticulum)

6660. KLMA 50597 sec Cue1p Ubc6p Ubc7p Hrd1p Hrd3p Der1p complex
   KLMA_50597_misf_G4 => KLMA_50597_misf_G5  (endoplasmic reticulum)

6661. KLMA_50597_ERADM2_sec_Cue1p_Ubc6p_Ubc7p_Doa10p_complex
   KLMA_50597_misf_G4 => KLMA_50597_misf_G5  (endoplasmic reticulum)

6662. KLMA 50597 ERAD sec Dsk2p Rad23p Uba1p complex
   KLMA 50597 misf G6 => KLMA 50597 misfolding  (cytoplasm)

6663. KLMA_50597_degradation_misfolding_c
   KLMA 50597 misfolding => KLMA 50597 subunit  (cytoplasm)

6664. r_KLMA_50597_subunit_degradation
   22 ATP + 22 H2O + KLMA 50597 subunit => 22 H+ + 22 ADP + 22 phosphate + L-glycine + L-serine + 2 L-glutamine + L-asparagine + 2 L-threonine + L-methionine + L-leucine + L-valine + 3 L-isoleucine + 2 L-lysine + 2 L-histidine + L-tyrosine  (cytoplasm)

6665. KLMA_50597_cycle_accumulation
   KLMA_50597_misf => KLMA_50597_misf2  (endoplasmic reticulum)

6666. KLMA_50597 Mature
   KLMA_50597[Golgi] => KLMA 50597 mature[Golgi]  (Golgi)

6667. KLMA 50609 M9 ERAD2B
   KLMA_50609_M9_misf => KLMA_50609_M9_misf_G1  (endoplasmic reticulum)

6668. KLMA 50609 M9 GPImisfoldII
   KLMA_50609_M9_misf_G3 => KLMA_50609_M9_misf_G4  (endoplasmic reticulum)

6669. KLMA 50609 M9 sec Cue1p Ubc6p Ubc7p Hrd1p Hrd3p Der1p complex
   KLMA_50609_M9_misf_G4 => KLMA_50609_M9_misf_G5  (endoplasmic reticulum)

6670. KLMA 50609 M9 ERADM2 sec Cue1p Ubc6p Ubc7p Doa10p complex
   KLMA_50609_M9_misf_G4 => KLMA_50609_M9_misf_G5  (endoplasmic reticulum)

6671. KLMA_50609_degradation_misfolding_c
   KLMA 50609 misfolding => KLMA 50609 subunit  (cytoplasm)

6672. r_KLMA_50609_subunit_degradation
   687 ATP + 687 H2O + KLMA 50609 subunit => 687 H+ + 687 ADP + 687 phosphate + 26 L-glycine + 52 L-serine + 25 L-glutamate + 13 L-glutamine + 15 L-aspartate + 20 L-alanine + 27 L-asparagine + 19 L-arginine + 28 L-threonine + 8 L-cysteine + 12 L-tryptophan + 6 L-methionine + 65 L-leucine + 41 L-valine + 44 L-isoleucine + 19 L-lysine + 28 L-proline + 9 L-histidine + 44 L-phenylalanine + 29 L-tyrosine  (cytoplasm)

6673. KLMA 50609 M9 cycle accumulation
   KLMA_50609_M9_misf => KLMA_50609_M9_misf2  (endoplasmic reticulum)

6674. KLMA 50609 M8 GLNG Golgi N linked glycosylation I sec Och1p complex
   3 GDP-alpha-D-mannose[Golgi] + KLMA 50609 M8[Golgi] => 3 GDP[Golgi] + KLMA 50609 M8 GNG G1[Golgi]  (Golgi)

6675. KLMA 50609 M8 GLNG Golgi N linked glycosylation II sec MPOLI complex
   3 GDP-alpha-D-mannose[Golgi] + KLMA 50609 M8 GNG G1[Golgi] => 3 GDP[Golgi] + KLMA 50609 M8 GNG G2[Golgi]  (Golgi)

6676. KLMA 50609 M8 GLNG Golgi N linked glycosylation III sec MPoLII complex
   23.4 GDP-alpha-D-mannose[Golgi] + KLMA 50609 M8 GNG G2[Golgi] => 23.4 GDP[Golgi] + KLMA 50609 M8 GNG G3[Golgi]  (Golgi)

6677. KLMA 50609 M8 GLNG Golgi N linked glycosylation II sec Mnn1p Mnn2p Mnn5p complex
   3 GDP-alpha-D-mannose[Golgi] + KLMA 50609 M8 GNG G3[Golgi] => 3 GDP[Golgi] + KLMA 50609 M8 GNG G4[Golgi]  (Golgi)

6678. KLMA_50609_M8_GNG_G4 Mature
   KLMA 50609 M8 GNG G4[Golgi] => KLMA 50609 M8 GNG G4 mature[Golgi]  (Golgi)

6679. KLMA_50625_ERAD2B
   KLMA_50625_misf => KLMA_50625_misf_G1  (endoplasmic reticulum)

6680. KLMA_50625_ER no real function3
   KLMA_50625_misf_G1 => KLMA_50625_misf_G2  (endoplasmic reticulum)

6681. KLMA_50625_ER no real function4
   KLMA_50625_misf_G2 => KLMA_50625_misf_G3  (endoplasmic reticulum)

6682. KLMA 50625 GPImisfoldII
   KLMA_50625_misf_G3 => KLMA_50625_misf_G4  (endoplasmic reticulum)

6683. KLMA_50625_Survaliancecplx formation of misfoled protein_Yos9p_Hrd3p_Hrd1p_Usa1p_Der1p
   KLMA_50625_misf_G4 => KLMA_50625_misf_G5  (endoplasmic reticulum)

6684. KLMA 50625 ERAD sec Dsk2p Rad23p Uba1p complex
   KLMA 50625 misf G6 => KLMA 50625 misfolding  (cytoplasm)

6685. KLMA_50625_degradation_misfolding_c
   KLMA 50625 misfolding => KLMA 50625 subunit  (cytoplasm)

6686. r_KLMA_50625_subunit_degradation
   711 ATP + 711 H2O + KLMA 50625 subunit => 711 H+ + 711 ADP + 711 phosphate + 32 L-glycine + 43 L-serine + 28 L-glutamate + 22 L-glutamine + 33 L-aspartate + 31 L-alanine + 23 L-asparagine + 24 L-arginine + 29 L-threonine + 10 L-cysteine + 16 L-tryptophan + 17 L-methionine + 50 L-leucine + 37 L-valine + 58 L-isoleucine + 29 L-lysine + 10 L-proline + 10 L-histidine + 25 L-phenylalanine + 21 L-tyrosine  (cytoplasm)

6687. KLMA_50625_cycle_accumulation
   KLMA_50625_misf => KLMA_50625_misf2  (endoplasmic reticulum)

6688. KLMA_50625 Mature
   KLMA_50625[Golgi] => KLMA 50625 mature[Golgi]  (Golgi)

6689. KLMA 50637 GPI G6 M9 ERAD2B
   KLMA_50637_GPI_G6_M9_misf => KLMA_50637_GPI_G6_M9_misf_G1  (endoplasmic reticulum)

6690. KLMA_50637_GPI_G6_M9_Survaliancecplx formation of misfoled protein_Yos9p_Hrd3p_Hrd1p_Usa1p_Der1p
   KLMA_50637_GPI_G6_M9_misf_G4 => KLMA_50637_GPI_G6_M9_misf_G5  (endoplasmic reticulum)

6691. KLMA_50637_degradation_misfolding_c
   KLMA 50637 misfolding => KLMA 50637 subunit  (cytoplasm)

6692. r_KLMA_50637_subunit_degradation
   692 ATP + 692 H2O + KLMA 50637 subunit => 692 H+ + 692 ADP + 692 phosphate + 31 L-glycine + 65 L-serine + 20 L-glutamate + 8 L-glutamine + 13 L-aspartate + 45 L-alanine + 18 L-asparagine + 19 L-arginine + 32 L-threonine + 10 L-cysteine + 11 L-tryptophan + 19 L-methionine + 58 L-leucine + 48 L-valine + 41 L-isoleucine + 19 L-lysine + 17 L-proline + 9 L-histidine + 32 L-phenylalanine + 19 L-tyrosine  (cytoplasm)

6693. KLMA 50637 GPI G6 M9 cycle accumulation
   KLMA_50637_GPI_G6_M9_misf => KLMA_50637_GPI_G6_M9_misf2  (endoplasmic reticulum)

6694. KLMA 50637 GPI G6 M8 GLNG Golgi N linked glycosylation I sec Och1p complex
   2 GDP-alpha-D-mannose[Golgi] + KLMA 50637 GPI G6 M8[Golgi] => 2 GDP[Golgi] + KLMA 50637 GPI G6 M8 GNG G1[Golgi]  (Golgi)

6695. KLMA 50637 GPI G6 M8 GLNG Golgi N linked glycosylation II sec MPOLI complex
   2 GDP-alpha-D-mannose[Golgi] + KLMA 50637 GPI G6 M8 GNG G1[Golgi] => 2 GDP[Golgi] + KLMA 50637 GPI G6 M8 GNG G2[Golgi]  (Golgi)

6696. KLMA 50637 GPI G6 M8 GLNG Golgi N linked glycosylation III sec MPoLII complex
   15.6 GDP-alpha-D-mannose[Golgi] + KLMA 50637 GPI G6 M8 GNG G2[Golgi] => 15.6 GDP[Golgi] + KLMA 50637 GPI G6 M8 GNG G3[Golgi]  (Golgi)

6697. KLMA 50637 GPI G6 M8 GLNG Golgi N linked glycosylation II sec Mnn1p Mnn2p Mnn5p complex
   2 GDP-alpha-D-mannose[Golgi] + KLMA 50637 GPI G6 M8 GNG G3[Golgi] => 2 GDP[Golgi] + KLMA 50637 GPI G6 M8 GNG G4[Golgi]  (Golgi)

6698. KLMA_50637_GPI_G6_M8_GNG_G4 Mature
   KLMA 50637 GPI G6 M8 GNG G4[Golgi] => KLMA 50637 GPI G6 M8 GNG G4 mature[Golgi]  (Golgi)

6699. KLMA 60002 M9 ERAD2B
   KLMA_60002_M9_misf => KLMA_60002_M9_misf_G1  (endoplasmic reticulum)

6700. KLMA 60002 M9 GPImisfoldII
   KLMA_60002_M9_misf_G3 => KLMA_60002_M9_misf_G4  (endoplasmic reticulum)

6701. KLMA_60002_M9_Survaliancecplx formation of misfoled protein_Yos9p_Hrd3p_Hrd1p_Usa1p_Der1p
   KLMA_60002_M9_misf_G4 => KLMA_60002_M9_misf_G5  (endoplasmic reticulum)

6702. KLMA_60002_degradation_misfolding_c
   KLMA 60002 misfolding => KLMA 60002 subunit  (cytoplasm)

6703. r_KLMA_60002_subunit_degradation
   681 ATP + 681 H2O + KLMA 60002 subunit => 681 H+ + 681 ADP + 681 phosphate + 38 L-glycine + 40 L-serine + 22 L-glutamate + 17 L-glutamine + 38 L-aspartate + 32 L-alanine + 23 L-asparagine + 15 L-arginine + 39 L-threonine + 10 L-cysteine + 6 L-tryptophan + 15 L-methionine + 37 L-leucine + 38 L-valine + 39 L-isoleucine + 37 L-lysine + 28 L-proline + 11 L-histidine + 14 L-phenylalanine + 26 L-tyrosine  (cytoplasm)

6704. KLMA 60002 M9 cycle accumulation
   KLMA_60002_M9_misf => KLMA_60002_M9_misf2  (endoplasmic reticulum)

6705. KLMA 60002 M8 GLNG Golgi N linked glycosylation I sec Och1p complex
   GDP-alpha-D-mannose[Golgi] + KLMA 60002 M8[Golgi] => GDP[Golgi] + KLMA 60002 M8 GNG G1[Golgi]  (Golgi)

6706. KLMA 60002 M8 GLNG Golgi N linked glycosylation II sec MPOLI complex
   GDP-alpha-D-mannose[Golgi] + KLMA 60002 M8 GNG G1[Golgi] => GDP[Golgi] + KLMA 60002 M8 GNG G2[Golgi]  (Golgi)

6707. KLMA 60002 M8 GLNG Golgi N linked glycosylation III sec MPoLII complex
   7.8 GDP-alpha-D-mannose[Golgi] + KLMA 60002 M8 GNG G2[Golgi] => 7.8 GDP[Golgi] + KLMA 60002 M8 GNG G3[Golgi]  (Golgi)

6708. KLMA 60002 M8 GLNG Golgi N linked glycosylation II sec Mnn1p Mnn2p Mnn5p complex
   GDP-alpha-D-mannose[Golgi] + KLMA 60002 M8 GNG G3[Golgi] => GDP[Golgi] + KLMA 60002 M8 GNG G4[Golgi]  (Golgi)

6709. KLMA_60002_M8_GNG_G4 Mature
   KLMA 60002 M8 GNG G4[Golgi] => KLMA 60002 M8 GNG G4 mature[Golgi]  (Golgi)

6710. KLMA 60009 M9 ERAD2B
   KLMA_60009_M9_misf => KLMA_60009_M9_misf_G1  (endoplasmic reticulum)

6711. KLMA 60009 M9 GPImisfoldII
   KLMA_60009_M9_misf_G3 => KLMA_60009_M9_misf_G4  (endoplasmic reticulum)

6712. KLMA 60009 M9 sec Cue1p Ubc6p Ubc7p Hrd1p Hrd3p Der1p complex
   KLMA_60009_M9_misf_G4 => KLMA_60009_M9_misf_G5  (endoplasmic reticulum)

6713. KLMA 60009 M9 ERADM2 sec Cue1p Ubc6p Ubc7p Doa10p complex
   KLMA_60009_M9_misf_G4 => KLMA_60009_M9_misf_G5  (endoplasmic reticulum)

6714. KLMA_60009_degradation_misfolding_c
   KLMA 60009 misfolding => KLMA 60009 subunit  (cytoplasm)

6715. r_KLMA_60009_subunit_degradation
   756 ATP + 756 H2O + KLMA 60009 subunit => 756 H+ + 756 ADP + 756 phosphate + 22 L-glycine + 41 L-serine + 23 L-glutamate + 13 L-glutamine + 26 L-aspartate + 24 L-alanine + 20 L-asparagine + 19 L-arginine + 34 L-threonine + 8 L-cysteine + 19 L-tryptophan + 18 L-methionine + 67 L-leucine + 38 L-valine + 54 L-isoleucine + 31 L-lysine + 27 L-proline + 22 L-histidine + 46 L-phenylalanine + 31 L-tyrosine  (cytoplasm)

6716. KLMA 60009 M9 cycle accumulation
   KLMA_60009_M9_misf => KLMA_60009_M9_misf2  (endoplasmic reticulum)

6717. KLMA 60009 M8 GLNG Golgi N linked glycosylation I sec Och1p complex
   2 GDP-alpha-D-mannose[Golgi] + KLMA 60009 M8[Golgi] => 2 GDP[Golgi] + KLMA 60009 M8 GNG G1[Golgi]  (Golgi)

6718. KLMA 60009 M8 GLNG Golgi N linked glycosylation II sec MPOLI complex
   2 GDP-alpha-D-mannose[Golgi] + KLMA 60009 M8 GNG G1[Golgi] => 2 GDP[Golgi] + KLMA 60009 M8 GNG G2[Golgi]  (Golgi)

6719. KLMA 60009 M8 GLNG Golgi N linked glycosylation III sec MPoLII complex
   15.6 GDP-alpha-D-mannose[Golgi] + KLMA 60009 M8 GNG G2[Golgi] => 15.6 GDP[Golgi] + KLMA 60009 M8 GNG G3[Golgi]  (Golgi)

6720. KLMA 60009 M8 GLNG Golgi N linked glycosylation II sec Mnn1p Mnn2p Mnn5p complex
   2 GDP-alpha-D-mannose[Golgi] + KLMA 60009 M8 GNG G3[Golgi] => 2 GDP[Golgi] + KLMA 60009 M8 GNG G4[Golgi]  (Golgi)

6721. KLMA_60009_M8_GNG_G4 Mature
   KLMA 60009 M8 GNG G4[Golgi] => KLMA 60009 M8 GNG G4 mature[Golgi]  (Golgi)

6722. KLMA 60036 M9 ERAD2B
   KLMA_60036_M9_misf => KLMA_60036_M9_misf_G1  (endoplasmic reticulum)

6723. KLMA 60036 M9 GPImisfoldII
   KLMA_60036_M9_misf_G3 => KLMA_60036_M9_misf_G4  (endoplasmic reticulum)

6724. KLMA_60036_M9_Survaliancecplx formation of misfoled protein_Yos9p_Hrd3p_Hrd1p_Usa1p_Der1p
   KLMA_60036_M9_misf_G4 => KLMA_60036_M9_misf_G5  (endoplasmic reticulum)

6725. KLMA_60036_degradation_misfolding_c
   KLMA 60036 misfolding => KLMA 60036 subunit  (cytoplasm)

6726. r_KLMA_60036_subunit_degradation
   1310 ATP + 1310 H2O + KLMA 60036 subunit => 1310 H+ + 1310 ADP + 1310 phosphate + 62 L-glycine + 129 L-serine + 47 L-glutamate + 32 L-glutamine + 62 L-aspartate + 51 L-alanine + 63 L-asparagine + 67 L-arginine + 49 L-threonine + 5 L-cysteine + 13 L-tryptophan + 33 L-methionine + 91 L-leucine + 46 L-valine + 65 L-isoleucine + 37 L-lysine + 42 L-proline + 28 L-histidine + 55 L-phenylalanine + 32 L-tyrosine  (cytoplasm)

6727. KLMA 60036 M9 cycle accumulation
   KLMA_60036_M9_misf => KLMA_60036_M9_misf2  (endoplasmic reticulum)

6728. KLMA 60036 M8 GLNG Golgi N linked glycosylation I sec Och1p complex
   10 GDP-alpha-D-mannose[Golgi] + KLMA 60036 M8[Golgi] => 10 GDP[Golgi] + KLMA 60036 M8 GNG G1[Golgi]  (Golgi)

6729. KLMA 60036 M8 GLNG Golgi N linked glycosylation II sec MPOLI complex
   10 GDP-alpha-D-mannose[Golgi] + KLMA 60036 M8 GNG G1[Golgi] => 10 GDP[Golgi] + KLMA 60036 M8 GNG G2[Golgi]  (Golgi)

6730. KLMA 60036 M8 GLNG Golgi N linked glycosylation III sec MPoLII complex
   78 GDP-alpha-D-mannose[Golgi] + KLMA 60036 M8 GNG G2[Golgi] => 78 GDP[Golgi] + KLMA 60036 M8 GNG G3[Golgi]  (Golgi)

6731. KLMA 60036 M8 GLNG Golgi N linked glycosylation II sec Mnn1p Mnn2p Mnn5p complex
   10 GDP-alpha-D-mannose[Golgi] + KLMA 60036 M8 GNG G3[Golgi] => 10 GDP[Golgi] + KLMA 60036 M8 GNG G4[Golgi]  (Golgi)

6732. KLMA_60036_M8_GNG_G4 Mature
   KLMA 60036 M8 GNG G4[Golgi] => KLMA 60036 M8 GNG G4 mature[Golgi]  (Golgi)

6733. KLMA 60037 GPI G6 M9 ERAD2B
   KLMA_60037_GPI_G6_M9_misf => KLMA_60037_GPI_G6_M9_misf_G1  (endoplasmic reticulum)

6734. KLMA_60037_GPI_G6_M9_Survaliancecplx formation of misfoled protein_Yos9p_Hrd3p_Hrd1p_Usa1p_Der1p
   KLMA_60037_GPI_G6_M9_misf_G4 => KLMA_60037_GPI_G6_M9_misf_G5  (endoplasmic reticulum)

6735. KLMA_60037_degradation_misfolding_c
   KLMA 60037 misfolding => KLMA 60037 subunit  (cytoplasm)

6736. r_KLMA_60037_subunit_degradation
   2896 ATP + 2896 H2O + KLMA 60037 subunit => 2896 H+ + 2896 ADP + 2896 phosphate + 132 L-glycine + 172 L-serine + 164 L-glutamate + 63 L-glutamine + 112 L-aspartate + 165 L-alanine + 118 L-asparagine + 103 L-arginine + 133 L-threonine + 23 L-cysteine + 15 L-tryptophan + 47 L-methionine + 210 L-leucine + 183 L-valine + 146 L-isoleucine + 125 L-lysine + 109 L-proline + 40 L-histidine + 90 L-phenylalanine + 79 L-tyrosine  (cytoplasm)

6737. KLMA 60037 GPI G6 M9 cycle accumulation
   KLMA_60037_GPI_G6_M9_misf => KLMA_60037_GPI_G6_M9_misf2  (endoplasmic reticulum)

6738. KLMA 60037 GPI G6 M8 GLNG Golgi N linked glycosylation I sec Och1p complex
   7 GDP-alpha-D-mannose[Golgi] + KLMA 60037 GPI G6 M8[Golgi] => 7 GDP[Golgi] + KLMA 60037 GPI G6 M8 GNG G1[Golgi]  (Golgi)

6739. KLMA 60037 GPI G6 M8 GLNG Golgi N linked glycosylation II sec MPOLI complex
   7 GDP-alpha-D-mannose[Golgi] + KLMA 60037 GPI G6 M8 GNG G1[Golgi] => 7 GDP[Golgi] + KLMA 60037 GPI G6 M8 GNG G2[Golgi]  (Golgi)

6740. KLMA 60037 GPI G6 M8 GLNG Golgi N linked glycosylation III sec MPoLII complex
   54.6 GDP-alpha-D-mannose[Golgi] + KLMA 60037 GPI G6 M8 GNG G2[Golgi] => 54.6 GDP[Golgi] + KLMA 60037 GPI G6 M8 GNG G3[Golgi]  (Golgi)

6741. KLMA 60037 GPI G6 M8 GLNG Golgi N linked glycosylation II sec Mnn1p Mnn2p Mnn5p complex
   7 GDP-alpha-D-mannose[Golgi] + KLMA 60037 GPI G6 M8 GNG G3[Golgi] => 7 GDP[Golgi] + KLMA 60037 GPI G6 M8 GNG G4[Golgi]  (Golgi)

6742. KLMA_60037_GPI_G6_M8_GNG_G4 Mature
   KLMA 60037 GPI G6 M8 GNG G4[Golgi] => KLMA 60037 GPI G6 M8 GNG G4 mature[Golgi]  (Golgi)

6743. KLMA 60040 M9 ERAD2B
   KLMA_60040_M9_misf => KLMA_60040_M9_misf_G1  (endoplasmic reticulum)

6744. KLMA 60040 M9 GPImisfoldII
   KLMA_60040_M9_misf_G3 => KLMA_60040_M9_misf_G4  (endoplasmic reticulum)

6745. KLMA_60040_M9_Survaliancecplx formation of misfoled protein_Yos9p_Hrd3p_Hrd1p_Usa1p_Der1p
   KLMA_60040_M9_misf_G4 => KLMA_60040_M9_misf_G5  (endoplasmic reticulum)

6746. KLMA_60040_degradation_misfolding_c
   KLMA 60040 misfolding => KLMA 60040 subunit  (cytoplasm)

6747. r_KLMA_60040_subunit_degradation
   516 ATP + 516 H2O + KLMA 60040 subunit => 516 H+ + 516 ADP + 516 phosphate + 22 L-glycine + 37 L-serine + 18 L-glutamate + 13 L-glutamine + 21 L-aspartate + 20 L-alanine + 15 L-asparagine + 25 L-arginine + 13 L-threonine + 8 L-cysteine + 13 L-tryptophan + 12 L-methionine + 43 L-leucine + 22 L-valine + 31 L-isoleucine + 14 L-lysine + 17 L-proline + 6 L-histidine + 19 L-phenylalanine + 29 L-tyrosine  (cytoplasm)

6748. KLMA 60040 M9 cycle accumulation
   KLMA_60040_M9_misf => KLMA_60040_M9_misf2  (endoplasmic reticulum)

6749. KLMA 60040 M8 GLNG Golgi N linked glycosylation I sec Och1p complex
   GDP-alpha-D-mannose[Golgi] + KLMA 60040 M8[Golgi] => GDP[Golgi] + KLMA 60040 M8 GNG G1[Golgi]  (Golgi)

6750. KLMA 60040 M8 GLNG Golgi N linked glycosylation II sec MPOLI complex
   GDP-alpha-D-mannose[Golgi] + KLMA 60040 M8 GNG G1[Golgi] => GDP[Golgi] + KLMA 60040 M8 GNG G2[Golgi]  (Golgi)

6751. KLMA 60040 M8 GLNG Golgi N linked glycosylation III sec MPoLII complex
   7.8 GDP-alpha-D-mannose[Golgi] + KLMA 60040 M8 GNG G2[Golgi] => 7.8 GDP[Golgi] + KLMA 60040 M8 GNG G3[Golgi]  (Golgi)

6752. KLMA 60040 M8 GLNG Golgi N linked glycosylation II sec Mnn1p Mnn2p Mnn5p complex
   GDP-alpha-D-mannose[Golgi] + KLMA 60040 M8 GNG G3[Golgi] => GDP[Golgi] + KLMA 60040 M8 GNG G4[Golgi]  (Golgi)

6753. KLMA_60040_M8_GNG_G4 Mature
   KLMA 60040 M8 GNG G4[Golgi] => KLMA 60040 M8 GNG G4 mature[Golgi]  (Golgi)

6754. KLMA 60041 M9 ERAD2B
   KLMA_60041_M9_misf => KLMA_60041_M9_misf_G1  (endoplasmic reticulum)

6755. KLMA 60041 M9 GPImisfoldII
   KLMA_60041_M9_misf_G3 => KLMA_60041_M9_misf_G4  (endoplasmic reticulum)

6756. KLMA_60041_M9_Survaliancecplx formation of misfoled protein_Yos9p_Hrd3p_Hrd1p_Usa1p_Der1p
   KLMA_60041_M9_misf_G4 => KLMA_60041_M9_misf_G5  (endoplasmic reticulum)

6757. KLMA_60041_degradation_misfolding_c
   KLMA 60041 misfolding => KLMA 60041 subunit  (cytoplasm)

6758. r_KLMA_60041_subunit_degradation
   422 ATP + 422 H2O + KLMA 60041 subunit => 422 H+ + 422 ADP + 422 phosphate + 17 L-glycine + 29 L-serine + 10 L-glutamate + 14 L-glutamine + 13 L-aspartate + 50 L-alanine + 13 L-asparagine + 12 L-arginine + 22 L-threonine + 5 L-cysteine + 7 L-tryptophan + 12 L-methionine + 23 L-leucine + 14 L-valine + 21 L-isoleucine + 16 L-lysine + 14 L-proline + 7 L-histidine + 16 L-phenylalanine + 11 L-tyrosine  (cytoplasm)

6759. KLMA 60041 M9 cycle accumulation
   KLMA_60041_M9_misf => KLMA_60041_M9_misf2  (endoplasmic reticulum)

6760. KLMA 60041 M8 GLNG Golgi N linked glycosylation I sec Och1p complex
   GDP-alpha-D-mannose[Golgi] + KLMA 60041 M8[Golgi] => GDP[Golgi] + KLMA 60041 M8 GNG G1[Golgi]  (Golgi)

6761. KLMA 60041 M8 GLNG Golgi N linked glycosylation II sec MPOLI complex
   GDP-alpha-D-mannose[Golgi] + KLMA 60041 M8 GNG G1[Golgi] => GDP[Golgi] + KLMA 60041 M8 GNG G2[Golgi]  (Golgi)

6762. KLMA 60041 M8 GLNG Golgi N linked glycosylation III sec MPoLII complex
   7.8 GDP-alpha-D-mannose[Golgi] + KLMA 60041 M8 GNG G2[Golgi] => 7.8 GDP[Golgi] + KLMA 60041 M8 GNG G3[Golgi]  (Golgi)

6763. KLMA 60041 M8 GLNG Golgi N linked glycosylation II sec Mnn1p Mnn2p Mnn5p complex
   GDP-alpha-D-mannose[Golgi] + KLMA 60041 M8 GNG G3[Golgi] => GDP[Golgi] + KLMA 60041 M8 GNG G4[Golgi]  (Golgi)

6764. KLMA_60041_M8_GNG_G4 Mature
   KLMA 60041 M8 GNG G4[Golgi] => KLMA 60041 M8 GNG G4 mature[Golgi]  (Golgi)

6765. KLMA 60055 M9 ERAD2B
   KLMA_60055_M9_misf => KLMA_60055_M9_misf_G1  (endoplasmic reticulum)

6766. KLMA 60055 M9 GPImisfoldII
   KLMA_60055_M9_misf_G3 => KLMA_60055_M9_misf_G4  (endoplasmic reticulum)

6767. KLMA 60055 M9 sec Cue1p Ubc6p Ubc7p Hrd1p Hrd3p Der1p complex
   KLMA_60055_M9_misf_G4 => KLMA_60055_M9_misf_G5  (endoplasmic reticulum)

6768. KLMA 60055 M9 ERADM2 sec Cue1p Ubc6p Ubc7p Doa10p complex
   KLMA_60055_M9_misf_G4 => KLMA_60055_M9_misf_G5  (endoplasmic reticulum)

6769. KLMA_60055_degradation_misfolding_c
   KLMA 60055 misfolding => KLMA 60055 subunit  (cytoplasm)

6770. r_KLMA_60055_subunit_degradation
   634 ATP + 634 H2O + KLMA 60055 subunit => 634 H+ + 634 ADP + 634 phosphate + 19 L-glycine + 19 L-serine + 19 L-glutamate + 11 L-glutamine + 7 L-aspartate + 16 L-alanine + 23 L-asparagine + 21 L-arginine + 27 L-threonine + 9 L-cysteine + 18 L-tryptophan + 21 L-methionine + 57 L-leucine + 32 L-valine + 58 L-isoleucine + 17 L-lysine + 29 L-proline + 11 L-histidine + 48 L-phenylalanine + 27 L-tyrosine  (cytoplasm)

6771. KLMA 60055 M9 cycle accumulation
   KLMA_60055_M9_misf => KLMA_60055_M9_misf2  (endoplasmic reticulum)

6772. KLMA 60055 M8 GLNG Golgi N linked glycosylation I sec Och1p complex
   GDP-alpha-D-mannose[Golgi] + KLMA 60055 M8[Golgi] => GDP[Golgi] + KLMA 60055 M8 GNG G1[Golgi]  (Golgi)

6773. KLMA 60055 M8 GLNG Golgi N linked glycosylation II sec MPOLI complex
   GDP-alpha-D-mannose[Golgi] + KLMA 60055 M8 GNG G1[Golgi] => GDP[Golgi] + KLMA 60055 M8 GNG G2[Golgi]  (Golgi)

6774. KLMA 60055 M8 GLNG Golgi N linked glycosylation III sec MPoLII complex
   7.8 GDP-alpha-D-mannose[Golgi] + KLMA 60055 M8 GNG G2[Golgi] => 7.8 GDP[Golgi] + KLMA 60055 M8 GNG G3[Golgi]  (Golgi)

6775. KLMA 60055 M8 GLNG Golgi N linked glycosylation II sec Mnn1p Mnn2p Mnn5p complex
   GDP-alpha-D-mannose[Golgi] + KLMA 60055 M8 GNG G3[Golgi] => GDP[Golgi] + KLMA 60055 M8 GNG G4[Golgi]  (Golgi)

6776. KLMA_60055_M8_GNG_G4 Mature
   KLMA 60055 M8 GNG G4[Golgi] => KLMA 60055 M8 GNG G4 mature[Golgi]  (Golgi)

6777. KLMA_60067_ERAD2B
   KLMA_60067_misf => KLMA_60067_misf_G1  (endoplasmic reticulum)

6778. KLMA_60067_ER no real function3
   KLMA_60067_misf_G1 => KLMA_60067_misf_G2  (endoplasmic reticulum)

6779. KLMA_60067_ER no real function4
   KLMA_60067_misf_G2 => KLMA_60067_misf_G3  (endoplasmic reticulum)

6780. KLMA 60067 GPImisfoldII
   KLMA_60067_misf_G3 => KLMA_60067_misf_G4  (endoplasmic reticulum)

6781. KLMA 60067 sec Cue1p Ubc6p Ubc7p Hrd1p Hrd3p Der1p complex
   KLMA_60067_misf_G4 => KLMA_60067_misf_G5  (endoplasmic reticulum)

6782. KLMA_60067_ERADM2_sec_Cue1p_Ubc6p_Ubc7p_Doa10p_complex
   KLMA_60067_misf_G4 => KLMA_60067_misf_G5  (endoplasmic reticulum)

6783. KLMA 60067 ERAD sec Dsk2p Rad23p Uba1p complex
   KLMA 60067 misf G6 => KLMA 60067 misfolding  (cytoplasm)

6784. KLMA_60067_degradation_misfolding_c
   KLMA 60067 misfolding => KLMA 60067 subunit  (cytoplasm)

6785. r_KLMA_60067_subunit_degradation
   804 ATP + 804 H2O + KLMA 60067 subunit => 804 H+ + 804 ADP + 804 phosphate + 23 L-glycine + 48 L-serine + 33 L-glutamate + 21 L-glutamine + 23 L-aspartate + 18 L-alanine + 30 L-asparagine + 42 L-arginine + 31 L-threonine + 8 L-cysteine + 5 L-tryptophan + 17 L-methionine + 88 L-leucine + 50 L-valine + 45 L-isoleucine + 32 L-lysine + 26 L-proline + 14 L-histidine + 34 L-phenylalanine + 32 L-tyrosine  (cytoplasm)

6786. KLMA_60067_cycle_accumulation
   KLMA_60067_misf => KLMA_60067_misf2  (endoplasmic reticulum)

6787. KLMA_60067 Mature
   KLMA_60067[Golgi] => KLMA 60067 mature[Golgi]  (Golgi)

6788. KLMA_60067_mature_GLER3_final demand
   KLMA_60067_mature => KLMA_60067_folding  (endoplasmic reticulum)

6789. KLMA 60070 OG M1 M9 ERAD2B
   KLMA_60070_OG_M1_M9_misf => KLMA_60070_OG_M1_M9_misf_G1  (endoplasmic reticulum)

6790. KLMA 60070 OG M1 M9 GPImisfoldII
   KLMA_60070_OG_M1_M9_misf_G3 => KLMA_60070_OG_M1_M9_misf_G4  (endoplasmic reticulum)

6791. KLMA_60070_OG_M1_M9_Survaliancecplx formation of misfoled protein_Yos9p_Hrd3p_Hrd1p_Usa1p_Der1p
   KLMA_60070_OG_M1_M9_misf_G4 => KLMA_60070_OG_M1_M9_misf_G5  (endoplasmic reticulum)

6792. KLMA_60070_degradation_misfolding_c
   KLMA 60070 misfolding => KLMA 60070 subunit  (cytoplasm)

6793. r_KLMA_60070_subunit_degradation
   908 ATP + 908 H2O + KLMA 60070 subunit => 908 H+ + 908 ADP + 908 phosphate + 30 L-glycine + 62 L-serine + 23 L-glutamate + 28 L-glutamine + 30 L-aspartate + 30 L-alanine + 31 L-asparagine + 36 L-arginine + 42 L-threonine + 8 L-cysteine + 13 L-tryptophan + 20 L-methionine + 83 L-leucine + 51 L-valine + 43 L-isoleucine + 42 L-lysine + 45 L-proline + 26 L-histidine + 35 L-phenylalanine + 22 L-tyrosine  (cytoplasm)

6794. KLMA 60070 OG M1 M9 cycle accumulation
   KLMA_60070_OG_M1_M9_misf => KLMA_60070_OG_M1_M9_misf2  (endoplasmic reticulum)

6795. KLMA 60070 OG M1 M8 GLNG Golgi N linked glycosylation I sec Och1p complex
   4 GDP-alpha-D-mannose[Golgi] + KLMA 60070 OG M1 M8[Golgi] => 4 GDP[Golgi] + KLMA 60070 OG M1 M8 GNG G1[Golgi]  (Golgi)

6796. KLMA 60070 OG M1 M8 GLNG Golgi N linked glycosylation II sec MPOLI complex
   4 GDP-alpha-D-mannose[Golgi] + KLMA 60070 OG M1 M8 GNG G1[Golgi] => 4 GDP[Golgi] + KLMA 60070 OG M1 M8 GNG G2[Golgi]  (Golgi)

6797. KLMA 60070 OG M1 M8 GLNG Golgi N linked glycosylation III sec MPoLII complex
   31.2 GDP-alpha-D-mannose[Golgi] + KLMA 60070 OG M1 M8 GNG G2[Golgi] => 31.2 GDP[Golgi] + KLMA 60070 OG M1 M8 GNG G3[Golgi]  (Golgi)

6798. KLMA 60070 OG M1 M8 GLNG Golgi N linked glycosylation II sec Mnn1p Mnn2p Mnn5p complex
   4 GDP-alpha-D-mannose[Golgi] + KLMA 60070 OG M1 M8 GNG G3[Golgi] => 4 GDP[Golgi] + KLMA 60070 OG M1 M8 GNG G4[Golgi]  (Golgi)

6799. KLMA 60070 OG M1 M8 GNG G4 GLOG Golgi O linked manosylation I sec Kre2p ktr1p ktr3p complex
   3 GDP-alpha-D-mannose[Golgi] + KLMA 60070 OG M1 M8 GNG G4[Golgi] => 3 GDP[Golgi] + KLMA 60070 OG M1 M8 GNG G4 GOG G1[Golgi]  (Golgi)

6800. KLMA 60070 OG M1 M8 GNG G4 GLOG Golgi O linked manosylation II sec Mnn1p complex
   2 GDP-alpha-D-mannose[Golgi] + KLMA 60070 OG M1 M8 GNG G4 GOG G1[Golgi] => 2 GDP[Golgi] + KLMA 60070 OG M1 M8 GNG G4 GOG G2[Golgi]  (Golgi)

6801. KLMA_60070_OG_M1_M8_GNG_G4_GOG_G2 Mature
   KLMA 60070 OG M1 M8 GNG G4 GOG G2[Golgi] => KLMA 60070 OG M1 M8 GNG G4 GOG G2 mature[Golgi]  (Golgi)

6802. KLMA_60073 folding into v
   KLMA 60073 peptide => KLMA 60073 folding  (vacuole)

6803. KLMA_60073 Misfolding
   KLMA 60073 folding => KLMA 60073 misfolding  (vacuole)

6804. KLMA_60073 Misfolding
   KLMA 60073 misfolding => KLMA 60073 subunit  (vacuole)

6805. KLMA_60074_ERAD2B
   KLMA_60074_misf => KLMA_60074_misf_G1  (endoplasmic reticulum)

6806. KLMA_60074_ER no real function3
   KLMA_60074_misf_G1 => KLMA_60074_misf_G2  (endoplasmic reticulum)

6807. KLMA_60074_ER no real function4
   KLMA_60074_misf_G2 => KLMA_60074_misf_G3  (endoplasmic reticulum)

6808. KLMA 60074 GPImisfoldII
   KLMA_60074_misf_G3 => KLMA_60074_misf_G4  (endoplasmic reticulum)

6809. KLMA_60074_Survaliancecplx formation of misfoled protein_Yos9p_Hrd3p_Hrd1p_Usa1p_Der1p
   KLMA_60074_misf_G4 => KLMA_60074_misf_G5  (endoplasmic reticulum)

6810. KLMA 60074 ERAD sec Dsk2p Rad23p Uba1p complex
   KLMA 60074 misf G6 => KLMA 60074 misfolding  (cytoplasm)

6811. KLMA_60074_degradation_misfolding_c
   KLMA 60074 misfolding => KLMA 60074 subunit  (cytoplasm)

6812. r_KLMA_60074_subunit_degradation
   755 ATP + 755 H2O + KLMA 60074 subunit => 755 H+ + 755 ADP + 755 phosphate + 47 L-glycine + 42 L-serine + 21 L-glutamate + 6 L-glutamine + 24 L-aspartate + 51 L-alanine + 21 L-asparagine + 14 L-arginine + 20 L-threonine + 8 L-cysteine + 10 L-tryptophan + 14 L-methionine + 67 L-leucine + 42 L-valine + 53 L-isoleucine + 41 L-lysine + 22 L-proline + 7 L-histidine + 39 L-phenylalanine + 33 L-tyrosine  (cytoplasm)

6813. KLMA_60074_cycle_accumulation
   KLMA_60074_misf => KLMA_60074_misf2  (endoplasmic reticulum)

6814. KLMA_60074 Mature
   KLMA_60074[Golgi] => KLMA 60074 mature[Golgi]  (Golgi)

6815. KLMA_60077_DSB_PDI_II_PDI1_ERV2_Ero1p_complex Formation of folding complex with Kar2ATP and disulfide bond formation
   PDI-ox + KLMA_60077_Kar2ATPcplx => PDI + KLMA_60077_DSB  (endoplasmic reticulum)

6816. KLMA_60077_DSB_ER no real function3
   KLMA_60077_DSB_misf_G1 => KLMA_60077_DSB_misf_G2  (endoplasmic reticulum)

6817. KLMA_60077_DSB_ER no real function4
   KLMA_60077_DSB_misf_G2 => KLMA_60077_DSB_misf_G3  (endoplasmic reticulum)

6818. KLMA 60077 DSB GPImisfoldII
   KLMA_60077_DSB_misf_G3 => KLMA_60077_DSB_misf_G4  (endoplasmic reticulum)

6819. KLMA_60077_DSB_Survaliancecplx formation of misfoled protein_Yos9p_Hrd3p_Hrd1p_Usa1p_Der1p
   KLMA_60077_DSB_misf_G4 => KLMA_60077_DSB_misf_G5  (endoplasmic reticulum)

6820. KLMA 60077 DSB ERAD sec Dsk2p Rad23p Uba1p complex
   KLMA 60077 DSB misf G6 => KLMA 60077 misfolding  (cytoplasm)

6821. KLMA_60077_degradation_misfolding_c
   KLMA 60077 misfolding => KLMA 60077 subunit  (cytoplasm)

6822. r_KLMA_60077_subunit_degradation
   135 ATP + 135 H2O + KLMA 60077 subunit => 135 H+ + 135 ADP + 135 phosphate + 5 L-glycine + 5 L-serine + 5 L-glutamate + 2 L-glutamine + 8 L-aspartate + 16 L-alanine + 5 L-asparagine + L-arginine + 4 L-threonine + 2 L-cysteine + L-tryptophan + 5 L-methionine + 5 L-leucine + 12 L-valine + 6 L-isoleucine + 10 L-lysine + 4 L-proline + 7 L-phenylalanine + 2 L-tyrosine  (cytoplasm)

6823. KLMA_60077_DSB Mature
   KLMA 60077 DSB[Golgi] => KLMA 60077 DSB mature[Golgi]  (Golgi)

6824. KLMA_60086 folding into p
   KLMA 60086 peptide => KLMA 60086 folding  (peroxisome)

6825. KLMA_60086 Misfolding
   KLMA 60086 folding => KLMA 60086 misfolding  (peroxisome)

6826. KLMA_60086 Misfolding
   KLMA 60086 misfolding => KLMA 60086 subunit  (peroxisome)

6827. KLMA_60090 folding into n
   KLMA 60090 peptide => KLMA 60090 folding  (nucleus)

6828. KLMA_60090 Misfolding
   KLMA 60090 folding => KLMA 60090 misfolding  (nucleus)

6829. KLMA_60090 Misfolding
   KLMA 60090 misfolding => KLMA 60090 subunit  (nucleus)

6830. KLMA_60091 folding into m
   KLMA 60091 peptide => KLMA 60091 folding  (mitochondrion)

6831. KLMA_60091 Misfolding
   KLMA 60091 folding => KLMA 60091 misfolding  (mitochondrion)

6832. KLMA_60091 Misfolding
   KLMA 60091 misfolding => KLMA 60091 subunit  (mitochondrion)

6833. KLMA_60104_ERAD2B
   KLMA_60104_misf => KLMA_60104_misf_G1  (endoplasmic reticulum)

6834. KLMA_60104_ER no real function3
   KLMA_60104_misf_G1 => KLMA_60104_misf_G2  (endoplasmic reticulum)

6835. KLMA_60104_ER no real function4
   KLMA_60104_misf_G2 => KLMA_60104_misf_G3  (endoplasmic reticulum)

6836. KLMA 60104 GPImisfoldII
   KLMA_60104_misf_G3 => KLMA_60104_misf_G4  (endoplasmic reticulum)

6837. KLMA_60104_Survaliancecplx formation of misfoled protein_Yos9p_Hrd3p_Hrd1p_Usa1p_Der1p
   KLMA_60104_misf_G4 => KLMA_60104_misf_G5  (endoplasmic reticulum)

6838. KLMA 60104 ERAD sec Dsk2p Rad23p Uba1p complex
   KLMA 60104 misf G6 => KLMA 60104 misfolding  (cytoplasm)

6839. KLMA_60104_degradation_misfolding_c
   KLMA 60104 misfolding => KLMA 60104 subunit  (cytoplasm)